AGORA2 Escherichia coli PA25: Vitamin B12 metabolism
Organism: Escherichia coli PA25
20 reactions and 13 genes.

1. adenosylcobinamide-phosphate synthase, EC 6.3.1.10
   adenosyl-cobyric acid + 1-Aminopropan-2-ol + ATP → Adenosyl cobinamide + ADP + H+ + phosphate  (cytosol)
   Genes: 1005500.3.1296.peg

2. Adenosyl cobinamide kinase, EC 2.7.1.156
   Adenosyl cobinamide + ATP → Adenosyl cobinamide phosphate + ADP + H+  (cytosol)
   Genes: ECPA25_RS13825

3. Adenosyl cobinamide phosphate guanyltransferase, EC 2.7.1.156
   Adenosyl cobinamide phosphate + GTP + H+ → Adenosine-GDP-cobinamide + Diphosphate  (cytosol)
   Genes: 1005500.3.2388_35.peg

4. Adenosylcobalamin 5-phosphate synthase, EC 3.1.3.73
   Adenosine-GDP-cobinamide + N1-(alpha-D-ribosyl)-5,6-dimethylbenzimidazole → Adenosylcobalamin + GMP + H+  (cytosol)
   Genes: 1005500.3.2387_37.peg

5. cob(I)alamin adenosyltransferase, EC 2.5.1.17
   ATP + Cob(I)alamin + H+ ⇌ Adenosylcobalamin + triphosphate(5-)  (cytosol)

6. Cobinamide adenyltransferase, EC 2.5.1.17
   ATP + Cobinamide + H+ ⇌ Adenosyl cobinamide + triphosphate(5-)  (cytosol)
   Genes: ECPA25_RS22225 or ECPA25_RS17420

7. Adenosyl cobinamide kinase (GTP), EC 2.7.1.156
   Adenosyl cobinamide + GTP → Adenosyl cobinamide phosphate + GDP + H+  (cytosol)
   Genes: ECPA25_RS13825

8. adenosylcobinamide-phosphate synthase, EC 6.3.1.10
   adenosyl-cobyric acid + D-1-Aminopropan-2-ol O-phosphate + ATP → Adenosyl cobinamide phosphate + ADP + H+ + phosphate  (cytosol)
   Genes: 1005500.3.1296.peg

9. precorrin-4 C11-methyltransferase, EC 2.1.1.133
   S-Adenosyl-L-methionine + cobalt-precorrin 4 → S-Adenosyl-L-homocysteine + cobalt-precorrin 5 + H+  (cytosol)

10. S adenosyl L methionine precorrin 1 C methyltransferase
   S-Adenosyl-L-methionine + Precorrin 1 ⇌ S-Adenosyl-L-homocysteine + dihydrosirohydrochlorin  (cytosol)
   Genes: ECPA25_RS06425

11. S adenosyl L methionine uroporphyrinogen III C methyltransferase
   S-Adenosyl-L-methionine + Uroporphyrinogen III ⇌ S-Adenosyl-L-homocysteine + H+ + Precorrin 1  (cytosol)
   Genes: ECPA25_RS06425

12. sirohydrochlorin dehydrogenase (NAD), EC 1.3.1.76, 2.1.1.107
   dihydrosirohydrochlorin + NAD+ → H+ + NADH + sirohydrochlorin  (cytosol)
   Genes: 1005500.3.3955_1.peg or 1005500.3.3955_1.peg

13. sirohydrochlorin ferrochelatase, EC 2.1.1.107, 1.3.1.76, 4.99.1.4
   Fe2+ + sirohydrochlorin → 3 H+ + Siroheme  (cytosol)
   Genes: ECPA25_RS06425

14. precorrin-5 C1-methyltransferase, EC 2.1.1.-
   S-Adenosyl-L-methionine + cobalt-precorrin 5 + H2O → Acetaldehyde + S-Adenosyl-L-homocysteine + cobalt-precorrin 6 + H+  (cytosol)

15. Oxygen Independent coproporphyrinogen-III oxidase, EC 1.3.99.22
   2 S-Adenosyl-L-methionine + Coproporphyrinogen III → 2 CO2 + 2 5-Deoxyadenosine + 2 L-methionine + Protoporphyrinogen IX  (cytosol)
   Genes: ECPA25_RS03670

16. protoporphyrinogen oxidase (anaerobic), EC 1.3.3.4
   3 Fumarate + Protoporphyrinogen IX → Protoporphyrin + 3 Succinate  (cytosol)
   Genes: ECPA25_RS03720

17. cob(II)yrinic acid a,c-diamide reductase, EC 1.16.8.1
   2 Cob(II)yrinate a,c diamide + NADH → 2 Cob(I)yrinate a,c diamide + H+ + NAD+  (cytosol)

18. cob(I)yrinic acid a,c-diamide adenosyltransferase, EC 2.5.1.17
   ATP + Cob(I)yrinate a,c diamide + H+ → Adenosyl cobyrinate diamide + triphosphate(5-)  (cytosol)
   Genes: 1005500.3.1624_31.peg or 1005500.3.673_31.peg

19. L threonine kinase, EC 2.7.1.177
   ATP + L-threonine → ADP + H+ + L-Threonine O-3-phosphate  (cytosol)

20. alpha-ribazole 5-phosphate phosphatase, EC 3.1.3.-
   N1-(5-Phospho-alpha-D-ribosyl)-5,6-dimethylbenzimidazole + H2O → phosphate + N1-(alpha-D-ribosyl)-5,6-dimethylbenzimidazole  (cytosol)
   Genes: ECPA25_RS22625

Genes: 1005500.3.2388_35.peg, 1005500.3.1296.peg, ECPA25_RS13825, 1005500.3.2387_37.peg, ECPA25_RS22225, ECPA25_RS17420, ECPA25_RS03670, 1005500.3.1624_31.peg, 1005500.3.673_31.peg, ECPA25_RS06425, ECPA25_RS03720, ECPA25_RS22625, 1005500.3.3955_1.peg